One subsystem of model_ppu5 (SystemsBioinformatics/pub-data), a genome-scale metabolic model of Pseudomonas putida KT2440: 3 reactions and 3 genes.

1. R02317 ((S)-2,3,4,5-Tetrahydropyridine-2-carboxylate+H2O<=>L-2-Aminoadipate6-semialdehyde)
   (S)-2,3,4,5-Tetrahydropyridine-2-carboxylate + H2O ⇌ L-2-Aminoadipate 6-semialdehyde  (C 00001)

2. R03563 (Atropine+H2O<=>Tropine+Tropate)
   Atropine + H2O ⇌ Tropate + Tropine  (C 00001)
   Genes: PP_4164 or PP_2567

3. R00462 (L-Lysine<=>Cadaverine+CO2)
   L-Lysine ⇌ Cadaverine + CO2  (C 00001)
   Genes: PP_4140

Genes: PP_4164, PP_2567, PP_4140

Subsystem: Tropane, piperidine and pyridine alkaloid biosynthesis